# Metabolic pathways - Burkholderia thailandensis 2002721643 (part 8 of 10)
KEGG pathway bthl01100
Organism: Burkholderia thailandensis 2002721643 (Prokaryotes > Bacteria > Betaproteobacteria > Burkholderia)
Projected from a reference pathway through KEGG orthologs, so not all of it need apply to this organism.

[Further reactions]
* 3',5'-Cyclic AMP <=> AMP. 3',5'-Cyclic AMP + H2O <=> AMP (R00191, EC 3.1.4.53). Catalysed by 3',5'-cyclic-AMP phosphodiesterase: BG87_2733.
* dATP <=> dADP. dATP + Pyruvate <=> dADP + Phosphoenolpyruvate (R01138, EC 2.7.1.40). Catalysed by pyruvate kinase: pyk.
* dADP <=> dAMP. ATP + dAMP <=> ADP + dADP (R01547, EC 2.7.4.3). Catalysed by adenylate kinase: adk.
* dAMP <=> Deoxyadenosine. dAMP + H2O <=> Deoxyadenosine + Orthophosphate (R02088, EC 3.1.3.5). Catalysed by 5'/3'-nucleotidase: surE.
* ATP <=> dATP. ATP + Formate <=> dATP + CO2 + H2O (R11634, EC 1.1.98.6). Catalysed by ribonucleoside-triphosphate reductase (formate): nrdD.
* Dimethyl sulfone <=> Methanesulfonic acid. Dimethyl sulfone + 2 Reduced FMN + 2 Oxygen <=> Methanesulfonic acid + Formaldehyde + 2 FMN + 2 H2O (R10203, EC 1.14.14.35). Catalysed by dimethylsulfone monooxygenase: sfnG (BG87_4533).
* Methanesulfonic acid <=> Sulfite. Methanesulfonic acid + Reduced FMN + Oxygen <=> FMN + Sulfite + H2O + Formaldehyde (R10206, EC 1.14.14.34, 1.14.14.5). Catalysed by FMN reductase: BG87_3715; alkanesulfonate monooxygenase: ssuD (BG87_2398).
* L-Methionine <=> Methanethiol. L-Methionine + H2O <=> Methanethiol + Ammonia + 2-Oxobutanoate (R00654, EC 4.4.1.11). Catalysed by methionine-gamma-lyase: BG87_4227.
* L-Methionine <=> L-Methionine S-oxide. L-Methionine + Thioredoxin disulfide + H2O <=> L-Methionine S-oxide + Thioredoxin (R02025, EC 1.8.4.14). Catalysed by L-methionine (R)-S-oxide reductase: BG87_1645.
* Cob(I)yrinate a,c diamide <=> Adenosyl cobyrinate a,c diamide. Cob(I)yrinate a,c diamide + ATP <=> Adenosyl cobyrinate a,c diamide + Triphosphate (R05220, EC 2.5.1.17). Catalysed by cob(I)alamin adenosyltransferase: BG87_1182; cob(I)alamin adenosyltransferase: cobO.
* 1-(5'-Phosphoribosyl)-5-amino-4-imidazolecarboxamide <=> 5-Amino-4-imidazolecarboxyamide. 1-(5'-Phosphoribosyl)-5-amino-4-imidazolecarboxamide + Diphosphate <=> 5-Amino-4-imidazolecarboxyamide + 5-Phospho-alpha-D-ribose 1-diphosphate (R04378, EC 2.4.2.7). Catalysed by adenine phosphoribosyltransferase: apt.
* Hypoxanthine <=> Adenine. Adenine + H2O <=> Hypoxanthine + Ammonia (R01244, EC 3.5.4.2). Catalysed by adenine deaminase: add (BG87_1512).
* IMP <=> Hypoxanthine. IMP + Diphosphate <=> Hypoxanthine + 5-Phospho-alpha-D-ribose 1-diphosphate (R01132, EC 2.4.2.8). Catalysed by hypoxanthine phosphoribosyltransferase: BG87_1041.
* Dimethylallyl diphosphate <=> tRNA containing 6-isopentenyladenosine. Dimethylallyl diphosphate + tRNA adenine <=> Diphosphate + tRNA containing 6-isopentenyladenosine (R01122, EC 2.5.1.75). Catalysed by tRNA dimethylallyltransferase: miaA (BG87_1207).
* 3-Methyl-2-oxobutanoic acid <=> L-Valine. L-Valine + Pyruvate <=> 3-Methyl-2-oxobutanoic acid + L-Alanine (R01215, EC 2.6.1.66). Catalysed by alanine-synthesizing transaminase: BG87_2098.
* 3-Methyl-2-oxobutanoic acid <=> [Dihydrolipoyllysine-residue (2-methylpropanoyl)transferase] S-(2-methylpropanoyl)dihydrolipoyllysine. 3-Methyl-2-oxobutanoic acid + Enzyme N6-(lipoyl)lysine <=> [Dihydrolipoyllysine-residue (2-methylpropanoyl)transferase] S-(2-methylpropanoyl)dihydrolipoyllysine + CO2 (R01701, EC 1.2.4.4). Catalysed by 2-oxoisovalerate dehydrogenase E1 component subunit alpha: bkdA1, pdhA; 2-oxoisovalerate dehydrogenase E1 component subunit beta: bkdA2, BG87_5363.
* 2-Oxobutanoate <=> 2-(alpha-Hydroxypropyl)thiamine diphosphate. 2-Oxobutanoate + Thiamin diphosphate <=> 2-(alpha-Hydroxypropyl)thiamine diphosphate + CO2 (R10996, EC 1.2.4.4). Catalysed by 2-oxoisovalerate dehydrogenase E1 component subunit alpha: bkdA1, pdhA; 2-oxoisovalerate dehydrogenase E1 component subunit beta: bkdA2, BG87_5363.
* 2-(alpha-Hydroxypropyl)thiamine diphosphate <=> Enzyme N6-(S-propyldihydrolipoyl)lysine. 2-(alpha-Hydroxypropyl)thiamine diphosphate + Enzyme N6-(lipoyl)lysine <=> Enzyme N6-(S-propyldihydrolipoyl)lysine + Thiamin diphosphate (R10997, EC 1.2.4.4). Catalysed by 2-oxoisovalerate dehydrogenase E1 component subunit alpha: bkdA1, pdhA; 2-oxoisovalerate dehydrogenase E1 component subunit beta: bkdA2, BG87_5363.
* (S)-3-Methyl-2-oxopentanoic acid <=> [Dihydrolipoyllysine-residue (2-methylpropanoyl)transferase] S-(2-methylbutanoyl)dihydrolipoyllysine. (S)-3-Methyl-2-oxopentanoic acid + Enzyme N6-(lipoyl)lysine <=> [Dihydrolipoyllysine-residue (2-methylpropanoyl)transferase] S-(2-methylbutanoyl)dihydrolipoyllysine + CO2 (R04225, EC 1.2.4.4). Catalysed by 2-oxoisovalerate dehydrogenase E1 component subunit alpha: bkdA1, pdhA; 2-oxoisovalerate dehydrogenase E1 component subunit beta: bkdA2, BG87_5363.
* (S)-2-Methylbutanoyl-CoA <=> [Dihydrolipoyllysine-residue (2-methylpropanoyl)transferase] S-(2-methylbutanoyl)dihydrolipoyllysine. (S)-2-Methylbutanoyl-CoA + Enzyme N6-(dihydrolipoyl)lysine <=> CoA + [Dihydrolipoyllysine-residue (2-methylpropanoyl)transferase] S-(2-methylbutanoyl)dihydrolipoyllysine (R03174, EC 2.3.1.168). Catalysed by 2-oxoisovalerate dehydrogenase E2 component (dihydrolipoyl transacylase): bkdB, BG87_5365.
* alpha-D-Glucose <=> D-Fructose (R00878, EC 5.3.1.5). Catalysed by xylose isomerase: xylA (BG87_2240).
* D-Fructose <=> D-Fructose 6-phosphate. ATP + D-Fructose <=> ADP + D-Fructose 6-phosphate (R00760, EC 2.7.1.4). Catalysed by fructokinase: BG87_243, BG87_3203.
* D-Fructose 1-phosphate <=> Glycerone phosphate. D-Fructose 1-phosphate <=> Glycerone phosphate + D-Glyceraldehyde (R02568, EC 4.1.2.13). Catalysed by fructose-bisphosphate aldolase, class II: fba.
* D-Fructose 1-phosphate <=> D-Fructose 1,6-bisphosphate. ATP + D-Fructose 1-phosphate <=> ADP + D-Fructose 1,6-bisphosphate (R13203, EC 2.7.1.56). Catalysed by 1-phosphofructokinase: BG87_3651.
* D-Mannose <=> D-Mannose 6-phosphate. Protein N(pi)-phospho-L-histidine + D-Mannose <=> Protein histidine + D-Mannose 6-phosphate (R02630, EC 2.7.1.191). Catalysed by mannose PTS system EIIA component: BG87_132.
* D-Fructose <=> D-Fructose 1-phosphate. Protein N(pi)-phospho-L-histidine + D-Fructose <=> Protein histidine + D-Fructose 1-phosphate (R03232, EC 2.7.1.202). Catalysed by fructose PTS system EIIBC or EIIC component: fruA (BG87_3652).
* alpha-D-Glucose <=> beta-D-Glucose (R01602, EC 5.1.3.3). Catalysed by aldose 1-epimerase: BG87_1075, BG87_2238.
* beta-D-Glucose <=> beta-D-Glucose 6-phosphate. ATP + beta-D-Glucose <=> ADP + beta-D-Glucose 6-phosphate (R01600, EC 2.7.1.2). Catalysed by glucokinase: glk.
* alpha-D-Glucose <=> Dextrin. Dextrin + H2O <=> D-Glucose + Dextrin (R01791, EC 3.2.1.3). Catalysed by glucoamylase: cga (BG87_5337).
* CTP <=> CMP. CTP + H2O <=> CMP + Diphosphate (R00515, EC 3.6.1.-). Catalysed by nucleoside triphosphate pyrophosphatase: maf (BG87_2885).
* CMP <=> Cytidine. CMP + H2O <=> Cytidine + Orthophosphate (R00511, EC 3.1.3.5). Catalysed by 5'/3'-nucleotidase: surE.
* Cytidine <=> Uridine. Cytidine + H2O <=> Uridine + Ammonia (R01878, EC 3.5.4.5). Catalysed by cytidine deaminase: cdd (BG87_5538).
* Uracil <=> Cytosine. Cytosine + H2O <=> Uracil + Ammonia (R00974, EC 3.5.4.1). Catalysed by cytosine/creatinine deaminase: BG87_4385.
* CDP <=> CMP. ATP + CMP <=> ADP + CDP (R00512, EC 2.7.4.25). Catalysed by CMP/dCMP kinase: cmk (BG87_1536).
* dCTP <=> dUTP. dCTP + H2O <=> dUTP + Ammonia (R02325, EC 3.5.4.13). Catalysed by dCTP deaminase: dcd (BG87_3038).
* dUDP <=> dUMP. ATP + dUMP <=> ADP + dUDP (R02098, EC 2.7.4.9). Catalysed by dTMP kinase: tmk.
* dUTP <=> UTP. UTP + Formate <=> dUTP + CO2 + H2O (R11635, EC 1.1.98.6). Catalysed by ribonucleoside-triphosphate reductase (formate): nrdD.
* CTP <=> dCTP. CTP + Formate <=> dCTP + CO2 + H2O (R11636, EC 1.1.98.6). Catalysed by ribonucleoside-triphosphate reductase (formate): nrdD.
* (S)-5-Amino-3-oxohexanoic acid <=> L-3-Aminobutyryl-CoA. (S)-5-Amino-3-oxohexanoic acid + Acetyl-CoA <=> L-3-Aminobutyryl-CoA + Acetoacetate (R10564, EC 2.3.1.247). Catalysed by 3-keto-5-aminohexanoate cleavage enzyme: BG87_5410.
* D-Lysine <=> 6-Amino-2-oxohexanoate. D-Lysine + 2-Oxo acid <=> 6-Amino-2-oxohexanoate + D-Amino acid (R02851, EC 2.6.1.21). Catalysed by D-alanine transaminase: BG87_161.
* L-Pipecolate <=> Delta1-Piperideine-2-carboxylate. L-Pipecolate + NAD+ <=> Delta1-Piperideine-2-carboxylate + NADH + H+ (R02201, EC 1.5.1.1). Catalysed by 1-piperideine-2-carboxylate/1-pyrroline-2-carboxylate reductase [NAD(P)H]: BG87_4200.
* L-Serine <=> D-Serine (R00589, EC 5.1.1.10). Catalysed by amino-acid racemase: BG87_3896.
* D-Serine <=> Pyruvate. D-Serine <=> Pyruvate + Ammonia (R00221, EC 4.3.1.18). Catalysed by D-serine dehydratase: BG87_3348, dsdA (BG87_5370).
* L-Serine <=> Dehydroalanine. L-Serine <=> Dehydroalanine + H2O (R00590, EC 4.3.1.17). Catalysed by L-serine dehydratase: BG87_3745, BG87_632.
* L-Serine <=> 5,10-Methylenetetrahydromethanopterin. L-Serine + 5,6,7,8-Tetrahydromethanopterin <=> 5,10-Methylenetetrahydromethanopterin + Glycine + H2O (R09099, EC 2.1.2.1). Catalysed by glycine hydroxymethyltransferase: BG87_1267, glyA2.
* D-Glycerate <=> 2-Hydroxy-3-oxopropanoate. D-Glycerate + NAD+ <=> 2-Hydroxy-3-oxopropanoate + NADH + H+ (R01745, EC 1.1.1.60). Catalysed by 2-hydroxy-3-oxopropionate reductase: BG87_2072.
* D-Glycerate <=> 2-Hydroxy-3-oxopropanoate. D-Glycerate + NADP+ <=> 2-Hydroxy-3-oxopropanoate + NADPH + H+ (R01747, EC 1.1.1.60). Catalysed by 2-hydroxy-3-oxopropionate reductase: BG87_2072.
* Chitin <=> N-Acetyl-D-glucosamine. Chitin + H2O <=> N-Acetyl-D-glucosamine + Chitin (R01206, EC 3.2.1.14). Catalysed by chitinase: BG87_2302.
* N-Acetyl-D-glucosamine <=> N-Acetyl-alpha-D-glucosamine 1-phosphate. N-Acetyl-D-glucosamine + ATP <=> N-Acetyl-alpha-D-glucosamine 1-phosphate + ADP (R08968, EC 2.7.1.162, 2.7.1.-). Catalysed by N-acetylmuramate 1-kinase: BG87_3319.
* Chitin <=> Chitobiose. Chitin + H2O <=> Chitobiose + Chitin (R02334, EC 3.2.1.14). Catalysed by chitinase: BG87_2302.
* Chitobiose <=> N-Acetyl-D-glucosamine. Chitobiose + H2O <=> 2 N-Acetyl-D-glucosamine (R00022, EC 3.2.1.52). Catalysed by beta-N-acetylhexosaminidase: BG87_1633, BG87_2561; hexosaminidase: BG87_92.
* Uroporphyrinogen I <=> Coproporphyrinogen I. Uroporphyrinogen I <=> Coproporphyrinogen I + 4 CO2 (R04972, EC 4.1.1.37). Catalysed by uroporphyrinogen decarboxylase: hemE.
* Protoporphyrin <=> Magnesium protoporphyrin. ATP + Protoporphyrin + Magnesium cation + H2O <=> ADP + Orthophosphate + Magnesium protoporphyrin + 2 H+ (R03877, EC 6.6.1.1). Catalysed by magnesium chelatase subunit I: BG87_2306.
* Heme <=> Heme O. Heme + H2O + trans,trans-Farnesyl diphosphate <=> Heme O + Diphosphate (R07411, EC 2.5.1.141). Catalysed by heme o synthase: cyoE (BG87_108).
* Heme O <=> Heme A. Heme O + H2O + 2 Acceptor <=> Heme A + 2 Reduced acceptor (R07412, EC 1.17.99.9). Catalysed by heme a synthase: BG87_109.
* L-Proline <=> 1-Pyrroline-2-carboxylate. L-Proline + NAD+ <=> 1-Pyrroline-2-carboxylate + NADH + H+ (R01246, EC 1.5.1.1). Catalysed by 1-piperideine-2-carboxylate/1-pyrroline-2-carboxylate reductase [NAD(P)H]: BG87_4200.
* L-Proline <=> 1-Pyrroline-2-carboxylate. L-Proline + NADP+ <=> 1-Pyrroline-2-carboxylate + NADPH + H+ (R01249, EC 1.5.1.1). Catalysed by 1-piperideine-2-carboxylate/1-pyrroline-2-carboxylate reductase [NAD(P)H]: BG87_4200.
* Hydroxyproline <=> L-1-Pyrroline-3-hydroxy-5-carboxylate. Hydroxyproline + NAD+ <=> L-1-Pyrroline-3-hydroxy-5-carboxylate + NADH + H+ (R03291, EC 1.5.1.2). Catalysed by pyrroline-5-carboxylate reductase: proC.
* Hydroxyproline <=> L-1-Pyrroline-3-hydroxy-5-carboxylate. Hydroxyproline + NADP+ <=> L-1-Pyrroline-3-hydroxy-5-carboxylate + NADPH + H+ (R03293, EC 1.5.1.2). Catalysed by pyrroline-5-carboxylate reductase: proC.
* alpha-D-Ribose 1-phosphate <=> D-Ribose 5-phosphate (R01057, EC 5.4.2.2). Catalysed by phosphomannomutase / phosphoglucomutase: BG87_1385.
* UMP <=> UTP. UTP + H2O <=> UMP + Diphosphate (R00662, EC 3.6.1.-). Catalysed by nucleoside triphosphate pyrophosphatase: maf.
* UMP <=> Uridine. UMP + H2O <=> Uridine + Orthophosphate (R00963, EC 3.1.3.5). Catalysed by 5'/3'-nucleotidase: surE.
* UMP <=> Uracil. UMP + Diphosphate <=> Uracil + 5-Phospho-alpha-D-ribose 1-diphosphate (R00966, EC 2.4.2.9). Catalysed by uracil phosphoribosyltransferase: upp (BG87_2878); pyrimidine operon attenuation protein / uracil phosphoribosyltransferase: BG87_1363.
* Thiamin diphosphate <=> Thiamin monophosphate. Thiamin diphosphate + H2O <=> Thiamin monophosphate + Orthophosphate (R00615, EC 3.6.1.-). Catalysed by ribosome biogenesis GTPase / thiamine phosphate phosphatase: rsgA.
* Thiamin diphosphate <=> Thiamin triphosphate. Thiamin diphosphate + ADP <=> Thiamin triphosphate + AMP (R11319, EC 2.7.4.3). Catalysed by adenylate kinase: adk.
* 1-Phosphatidyl-D-myo-inositol <=> Inositol 1-phosphate. 1-Phosphatidyl-D-myo-inositol + H2O <=> Inositol 1-phosphate + 1,2-Diacyl-sn-glycerol (R03332, EC 3.1.4.3). Catalysed by phospholipase C: BG87_1666, BG87_225, BG87_3850, BG87_4382, BG87_5200.
* Inositol 1-phosphate <=> myo-Inositol. Inositol 1-phosphate + H2O <=> myo-Inositol + Orthophosphate (R01185, EC 3.1.3.25). Catalysed by myo-inositol-1(or 4)-monophosphatase: BG87_1843.
* myo-Inositol <=> 2,4,6/3,5-Pentahydroxycyclohexanone. myo-Inositol + NAD+ <=> 2,4,6/3,5-Pentahydroxycyclohexanone + NADH + H+ (R01183, EC 1.1.1.18). Catalysed by myo-inositol 2-dehydrogenase / D-chiro-inositol 1-dehydrogenase: BG87_2534, iolG (BG87_2535).
* 2,4,6/3,5-Pentahydroxycyclohexanone <=> 3D-3,5/4-Trihydroxycyclohexane-1,2-dione. 2,4,6/3,5-Pentahydroxycyclohexanone <=> 3D-3,5/4-Trihydroxycyclohexane-1,2-dione + H2O (R02782, EC 4.2.1.44). Catalysed by inosose dehydratase: iolE (BG87_2542).
* 3D-3,5/4-Trihydroxycyclohexane-1,2-dione <=> 5-Deoxy-D-glucuronate. 3D-3,5/4-Trihydroxycyclohexane-1,2-dione + H2O <=> 5-Deoxy-D-glucuronate (R08603, EC 3.7.1.22). Catalysed by 3D-(3,5/4)-trihydroxycyclohexane-1,2-dione acylhydrolase (decyclizing): iolD (BG87_2541).
* 5-Deoxy-D-glucuronate <=> 2-Deoxy-5-keto-D-gluconic acid (R08503, EC 5.3.1.30). Catalysed by 5-deoxy-glucuronate isomerase: iolB (BG87_2543).
* Menaquinone <=> Menaquinol. Menaquinone + H+ + NADH <=> Menaquinol + NAD+ (R02964, EC 1.6.5.2). Catalysed by NAD(P)H dehydrogenase (quinone): wrbA (BG87_2512), BG87_772.
* 4-Hydroxybenzoate <=> 4-Hydroxybenzaldehyde. 4-Hydroxybenzaldehyde + NAD+ + H2O <=> 4-Hydroxybenzoate + NADH + H+ (R01293, EC 1.2.1.28). Catalysed by benzaldehyde dehydrogenase (NAD): BG87_3190.
* 4-Hydroxybenzoate <=> 3,4-Dihydroxybenzoate. 4-Hydroxybenzoate + Oxygen + NADPH + H+ <=> 3,4-Dihydroxybenzoate + NADP+ + H2O (R01298, EC 1.14.13.2). Catalysed by p-hydroxybenzoate 3-monooxygenase: BG87_5163.
* 2-Polyprenyl-6-methoxyphenol <=> 2-Polyprenyl-6-methoxy-1,4-benzoquinone. 2-Polyprenyl-6-methoxyphenol + Oxygen <=> 2-Polyprenyl-6-methoxy-1,4-benzoquinone + H2O (R08773, EC 1.14.13.-). Catalysed by 2-octaprenyl-6-methoxyphenol hydroxylase: BG87_1142.
* 2-Polyprenyl-6-methoxy-1,4-benzoquinone <=> 2-Polyprenyl-3-methyl-6-methoxy-1,4-benzoquinone. 2-Polyprenyl-6-methoxy-1,4-benzoquinone + S-Adenosyl-L-methionine <=> 2-Polyprenyl-3-methyl-6-methoxy-1,4-benzoquinone + S-Adenosyl-L-homocysteine (R08774). Catalysed by demethylmenaquinone methyltransferase / 2-methoxy-6-polyprenyl-1,4-benzoquinol methylase: BG87_3339.
* 2-Polyprenyl-3-methyl-6-methoxy-1,4-benzoquinone <=> 2-Polyprenyl-3-methyl-5-hydroxy-6-methoxy-1,4-benzoquinone. 2-Polyprenyl-3-methyl-6-methoxy-1,4-benzoquinone + Reduced acceptor + Oxygen <=> 2-Polyprenyl-3-methyl-5-hydroxy-6-methoxy-1,4-benzoquinone + Acceptor + H2O (R08775, EC 1.14.13.-). Catalysed by 3-demethoxyubiquinol 3-hydroxylase: BG87_1001.
* Links Ubiquinol and Ubiquinone. 2 Ubiquinol + Oxygen + 4 H+ <=> 2 Ubiquinone + 2 H2O + 4 H+ (R11325, EC 7.1.1.7). Catalysed by cytochrome bd ubiquinol oxidase subunit I: BG87_4889, cydA (BG87_88); cytochrome bd ubiquinol oxidase subunit II: cydB (BG87_4890), cydB (BG87_89).
* Links Ubiquinol and Ubiquinone. 2 Ubiquinol + Oxygen + 8 H+ <=> 2 Ubiquinone + 2 H2O + 8 H+ (R11335, EC 7.1.1.3). Catalysed by cytochrome o ubiquinol oxidase subunit II: cyoA (BG87_1692), cyoA (BG87_5604); cytochrome o ubiquinol oxidase subunit I: cyoB (BG87_1691), cyoB (BG87_5605).
* meso-2,6-Diaminoheptanedioate <=> UDP-N-acetylmuramoyl-L-alanyl-gamma-D-glutamyl-meso-2,6-diaminopimelate. ATP + UDP-N-acetylmuramoyl-L-alanyl-D-glutamate + meso-2,6-Diaminoheptanedioate <=> ADP + Orthophosphate + UDP-N-acetylmuramoyl-L-alanyl-gamma-D-glutamyl-meso-2,6-diaminopimelate (R02788, EC 6.3.2.13). Catalysed by UDP-N-acetylmuramoyl-L-alanyl-D-glutamate--2,6-diaminopimelate ligase: murE (BG87_1007).
* UDP-N-acetylmuramoyl-L-alanyl-gamma-D-glutamyl-meso-2,6-diaminopimelate <=> UDP-N-acetylmuramoyl-L-alanyl-D-glutamyl-6-carboxy-L-lysyl-D-alanyl-D-alanine. ATP + UDP-N-acetylmuramoyl-L-alanyl-gamma-D-glutamyl-meso-2,6-diaminopimelate + D-Alanyl-D-alanine <=> ADP + Orthophosphate + UDP-N-acetylmuramoyl-L-alanyl-D-glutamyl-6-carboxy-L-lysyl-D-alanyl-D-alanine (R04617, EC 6.3.2.10). Catalysed by UDP-N-acetylmuramoyl-tripeptide--D-alanyl-D-alanine ligase: murF (BG87_1008).
* UDP-N-acetylmuramoyl-L-alanyl-D-glutamyl-6-carboxy-L-lysyl-D-alanyl-D-alanine <=> Undecaprenyl-diphospho-N-acetylmuramoyl-L-alanyl-D-glutamyl-meso-2,6-diaminopimeloyl-D-alanyl-D-alanine. UDP-N-acetylmuramoyl-L-alanyl-D-glutamyl-6-carboxy-L-lysyl-D-alanyl-D-alanine + di-trans,poly-cis-Undecaprenyl phosphate <=> UMP + Undecaprenyl-diphospho-N-acetylmuramoyl-L-alanyl-D-glutamyl-meso-2,6-diaminopimeloyl-D-alanyl-D-alanine (R05630, EC 2.7.8.13). Catalysed by phospho-N-acetylmuramoyl-pentapeptide-transferase: mraY (BG87_1009).
* Undecaprenyl-diphospho-N-acetylmuramoyl-L-alanyl-D-glutamyl-meso-2,6-diaminopimeloyl-D-alanyl-D-alanine <=> Undecaprenyl-diphospho-N-acetylmuramoyl-(N-acetylglucosamine)-L-alanyl-D-glutamyl-meso-2,6-diaminopimeloyl-D-alanyl-D-alanine. Undecaprenyl-diphospho-N-acetylmuramoyl-L-alanyl-D-glutamyl-meso-2,6-diaminopimeloyl-D-alanyl-D-alanine + UDP-N-acetyl-alpha-D-glucosamine <=> Undecaprenyl-diphospho-N-acetylmuramoyl-(N-acetylglucosamine)-L-alanyl-D-glutamyl-meso-2,6-diaminopimeloyl-D-alanyl-D-alanine + UDP (R05032, EC 2.4.1.227). Catalysed by UDP-N-acetylglucosamine--N-acetylmuramyl-(pentapeptide) pyrophosphoryl-undecaprenol N-acetylglucosamine transferase: murG (BG87_1012).
* D-Glucose <=> Sucrose. D-Glucose + Levan <=> Sucrose + Levan (R05140, EC 2.4.1.10). Catalysed by levansucrase: lsdA (BG87_4613).
* alpha,alpha-Trehalose <=> D-Glucose. alpha,alpha-Trehalose + H2O <=> 2 D-Glucose (R00010, EC 3.2.1.28). Catalysed by alpha,alpha-trehalase: BG87_4496.
* UDP-glucose <=> alpha,alpha'-Trehalose 6-phosphate. UDP-glucose + alpha-D-Glucose 6-phosphate <=> UDP + alpha,alpha'-Trehalose 6-phosphate (R02737, EC 2.4.1.15). Catalysed by trehalose 6-phosphate synthase: otsA (BG87_1653), otsA (BG87_2997).
* alpha,alpha'-Trehalose 6-phosphate <=> alpha,alpha-Trehalose. alpha,alpha'-Trehalose 6-phosphate + H2O <=> alpha,alpha-Trehalose + Orthophosphate (R02778, EC 3.1.3.12). Catalysed by trehalose 6-phosphate phosphatase: otsB (BG87_1652).
* UDP-glucose <=> Cellulose. UDP-glucose + Cellulose <=> UDP + Cellulose (R02889, EC 2.4.1.12). Catalysed by cellulose synthase (UDP-forming): bcsA (BG87_3538).
* Cellobiose <=> D-Glucose. Cellobiose + H2O <=> 2 D-Glucose (R00306, EC 3.2.1.21). Catalysed by beta-glucosidase: BG87_3467.
* Cellodextrin <=> Cellobiose. Cellodextrin + (n-2) H2O <=> (n-2) D-Glucose + Cellobiose (R02887, EC 3.2.1.21). Catalysed by beta-glucosidase: BG87_3467.
* beta-D-Glucoside <=> D-Glucose. beta-D-Glucoside + H2O <=> D-Glucose + ROH (R03527, EC 3.2.1.21). Catalysed by beta-glucosidase: BG87_3467.
* D-Glucuronolactone <=> D-Glucarate. D-Glucuronolactone + NAD+ + 2 H2O <=> D-Glucarate + NADH + H+ (R02957, EC 1.2.1.3). Catalysed by aldehyde dehydrogenase (NAD+): BG87_2171, BG87_3021.
* D-Glucarate <=> 5-Dehydro-4-deoxy-D-glucarate. D-Glucarate <=> 5-Dehydro-4-deoxy-D-glucarate + H2O (R02752, EC 4.2.1.40). Catalysed by glucarate dehydratase: gudD (BG87_350).
* 5-Dehydro-4-deoxy-D-glucarate <=> 2,5-Dioxopentanoate. 5-Dehydro-4-deoxy-D-glucarate <=> 2,5-Dioxopentanoate + H2O + CO2 (R02279, EC 4.2.1.41). Catalysed by 5-dehydro-4-deoxyglucarate dehydratase: kdgD (BG87_354).
* 5-Dehydro-4-deoxy-D-glucarate <=> 2-Hydroxy-3-oxopropanoate. 5-Dehydro-4-deoxy-D-glucarate <=> Pyruvate + 2-Hydroxy-3-oxopropanoate (R02754, EC 4.1.2.20). Catalysed by 2-dehydro-3-deoxyglucarate aldolase: BG87_398.
* D-Glucarate <=> 2-Dehydro-3-deoxy-D-glucarate. D-Glucarate <=> 2-Dehydro-3-deoxy-D-glucarate + H2O (R08056, EC 4.2.1.40). Catalysed by glucarate dehydratase: gudD.
* 2-Dehydro-3-deoxy-L-arabinonate <=> 2,5-Dioxopentanoate. 2-Dehydro-3-deoxy-L-arabinonate <=> 2,5-Dioxopentanoate + H2O (R02278, EC 4.2.1.43). Catalysed by 2-keto-3-deoxy-L-arabinonate dehydratase: AraD (BG87_4375).
* L-Arabinose <=> L-Arabinono-1,4-lactone. L-Arabinose + NAD+ <=> L-Arabinono-1,4-lactone + NADH + H+ (R01757, EC 1.1.1.376). Catalysed by L-arabinose 1-dehydrogenase: BG87_4374.
* L-Arabinono-1,4-lactone <=> L-Arabinonate. L-Arabinono-1,4-lactone + H2O <=> L-Arabinonate (R02526, EC 3.1.1.15). Catalysed by L-arabinonolactonase: BG87_4370.
* L-Arabinonate <=> 2-Dehydro-3-deoxy-L-arabinonate. L-Arabinonate <=> 2-Dehydro-3-deoxy-L-arabinonate + H2O (R02522, EC 4.2.1.25). Catalysed by L-arabonate dehydrase: BG87_4377.
* L-Arabinose <=> L-Arabinono-1,4-lactone. L-Arabinose + NADP+ <=> L-Arabinono-1,4-lactone + NADPH + H+ (R10787, EC 1.1.1.376). Catalysed by L-arabinose 1-dehydrogenase: BG87_4374.
* O-Succinyl-L-homoserine <=> L-Homocysteine. O-Succinyl-L-homoserine + Hydrogen sulfide <=> L-Homocysteine + Succinate (R01288, EC 2.5.1.-). Catalysed by O-succinylhomoserine sulfhydrylase: metZ (BG87_3434).
* Toluate <=> cis-1,2-Dihydroxy-4-methylcyclohexa-3,5-diene-1-carboxylate. Toluate + Oxygen + NADPH + H+ <=> cis-1,2-Dihydroxy-4-methylcyclohexa-3,5-diene-1-carboxylate + NADP+ (R05291, EC 1.14.12.-). Catalysed by benzoate/toluate 1,2-dioxygenase subunit alpha: benA; benzoate/toluate 1,2-dioxygenase subunit beta: benB; benzoate/toluate 1,2-dioxygenase reductase component: benC.
* cis-1,2-Dihydroxy-4-methylcyclohexa-3,5-diene-1-carboxylate <=> 4-Methylcatechol. cis-1,2-Dihydroxy-4-methylcyclohexa-3,5-diene-1-carboxylate + NADP+ <=> 4-Methylcatechol + CO2 + NADPH + H+ (R05293, EC 1.3.1.67). Catalysed by dihydroxycyclohexadiene carboxylate dehydrogenase: BG87_5596.
* Indole-3-acetaldehyde <=> Indole-3-acetate. Indole-3-acetaldehyde + NAD+ + H2O <=> Indole-3-acetate + NADH + H+ (R02678, EC 1.2.1.3). Catalysed by aldehyde dehydrogenase (NAD+): BG87_2171, BG87_3021.
* (Indol-3-yl)acetamide <=> Indole-3-acetate. (Indol-3-yl)acetamide + H2O <=> Indole-3-acetate + Ammonia (R03096, EC 3.5.1.4, 3.5.1.-). Catalysed by amidase: BG87_2860, BG87_3465, BG87_4220, BG87_4229, BG87_5074, BG87_5444, BG87_722; indoleacetamide hydrolase: BG87_4944.
* Phenylacetyl-CoA <=> Phenylacetic acid. Phenylacetyl-CoA + H2O <=> Phenylacetic acid + CoA (R09840, EC 3.1.2.-). Catalysed by acyl-CoA thioesterase: paaD (BG87_983).
* 3-Oxoadipyl-CoA <=> 3-Oxoadipate. Succinyl-CoA + 3-Oxoadipate <=> Succinate + 3-Oxoadipyl-CoA (R02990, EC 2.8.3.6). Catalysed by 3-oxoadipate CoA-transferase, alpha subunit: BG87_5164; 3-oxoadipate CoA-transferase, beta subunit: pcaJ (BG87_5165).
* 3,4-Dihydroxyphenylacetaldehyde <=> 3,4-Dihydroxyphenylacetate. 3,4-Dihydroxyphenylacetaldehyde + NAD+ + H2O <=> 3,4-Dihydroxyphenylacetate + NADH + H+ (R03300, EC 1.2.1.39). Catalysed by phenylacetaldehyde dehydrogenase: BG87_4279, BG87_493, BG87_5454.
* L-Formylkynurenine <=> Formylanthranilate. L-Formylkynurenine + H2O <=> Formylanthranilate + L-Alanine (R03936, EC 3.7.1.3). Catalysed by kynureninase: kynU.
* Formylanthranilate <=> Anthranilate. Formylanthranilate + H2O <=> Formate + Anthranilate (R00988, EC 3.5.1.9). Catalysed by arylformamidase: kynB.
* Anthranilate <=> L-Kynurenine. L-Kynurenine + H2O <=> Anthranilate + L-Alanine (R00987, EC 3.7.1.3). Catalysed by kynureninase: kynU.
* 3-Hydroxyanthranilate <=> Cinnavalininate. 2 3-Hydroxyanthranilate + 4 Oxygen <=> Cinnavalininate + 2 Superoxide + 2 Hydrogen peroxide + 2 H+ (R02670, EC 1.11.1.21, 1.11.1.6). Catalysed by catalase: BG87_473; catalase-peroxidase: katG.
* Nicotinate D-ribonucleotide <=> Nicotinate. Nicotinate D-ribonucleotide + Diphosphate + ADP + Orthophosphate <=> Nicotinate + 5-Phospho-alpha-D-ribose 1-diphosphate + ATP + H2O + H+ (R01724, EC 6.3.4.21). Catalysed by nicotinate phosphoribosyltransferase: pncB (BG87_1595), BG87_3269.
* Nicotinate <=> Nicotinamide. Nicotinamide + H2O <=> Nicotinate + Ammonia (R01268, EC 3.5.1.19). Catalysed by nicotinamidase/pyrazinamidase: BG87_2047.
* Nicotinate D-ribonucleotide <=> Nicotinate D-ribonucleoside. Nicotinate D-ribonucleotide + H2O <=> Nicotinate D-ribonucleoside + Orthophosphate (R03346, EC 3.1.3.5). Catalysed by 5'/3'-nucleotidase: surE.
* NAD+ <=> NADP+. ATP + NAD+ <=> ADP + NADP+ (R00104, EC 2.7.1.23). Catalysed by NAD+ kinase: BG87_1190.
* NAD+ <=> NADP+. NADPH + NAD+ + H+ <=> NADP+ + NADH + H+ (R13176, EC 7.1.1.1). Catalysed by proton-translocating NAD(P)+ transhydrogenase subunit alpha: BG87_1148, BG87_1149; proton-translocating NAD(P)+ transhydrogenase subunit beta: BG87_1150.
* dGDP <=> dGTP. dGTP + Pyruvate <=> dGDP + Phosphoenolpyruvate (R01858, EC 2.7.1.40). Catalysed by pyruvate kinase: pyk.
* dGDP <=> dGMP. ATP + dGMP <=> ADP + dGDP (R02090, EC 2.7.4.8). Catalysed by guanylate kinase: gmk.
* dCDP <=> dCMP. ATP + dCMP <=> ADP + dCDP (R01665, EC 2.7.4.25). Catalysed by CMP/dCMP kinase: cmk.
* Links Enzyme N6-(lipoyl)lysine + 4-Methyl-2-oxopentanoate and [Dihydrolipoyllysine-residue (2-methylpropanoyl)transferase] S-(3-methylbutanoyl)dihydrolipoyllysine. 4-Methyl-2-oxopentanoate + Enzyme N6-(lipoyl)lysine <=> [Dihydrolipoyllysine-residue (2-methylpropanoyl)transferase] S-(3-methylbutanoyl)dihydrolipoyllysine + CO2 (R01702, EC 1.2.4.4). Catalysed by 2-oxoisovalerate dehydrogenase E1 component subunit alpha: bkdA1, pdhA; 2-oxoisovalerate dehydrogenase E1 component subunit beta: bkdA2, BG87_5363.
* L-Alanine <=> Pyruvate. L-Alanine + NAD+ + H2O <=> Pyruvate + Ammonia + NADH + H+ (R00396, EC 1.4.1.1). Catalysed by alanine dehydrogenase: ald (BG87_3665).
* L-Alanine <=> D-Alanine (R00401, EC 5.1.1.1). Catalysed by alanine racemase: alr (BG87_1916), alr (BG87_4461).
* (1R,6S)-1,6-Dihydroxycyclohexa-2,4-diene-1-carboxylate <=> Benzoate. Benzoate + NADPH + H+ + Oxygen <=> (1R,6S)-1,6-Dihydroxycyclohexa-2,4-diene-1-carboxylate + NADP+ (R05622, EC 1.14.12.10). Catalysed by benzoate/toluate 1,2-dioxygenase subunit alpha: benA; benzoate/toluate 1,2-dioxygenase subunit beta: benB; benzoate/toluate 1,2-dioxygenase reductase component: benC.
* Formate <=> CO2. Formate + NAD+ <=> H+ + CO2 + NADH (R00519, EC 1.17.1.9). Catalysed by formate dehydrogenase major subunit: BG87_1522, BG87_3453, fdnG (BG87_3454); formate dehydrogenase iron-sulfur subunit: BG87_1523, fdxH (BG87_3455); formate dehydrogenase subunit delta: BG87_1521; formate dehydrogenase subunit gamma: BG87_1524.
* Formate <=> Oxalate. Oxalate <=> Formate + CO2 (R00522, EC 4.1.1.2). Catalysed by oxalate decarboxylase: BG87_4172.
* L-Citrulline <=> L-Arginine. L-Arginine + H2O <=> L-Citrulline + Ammonia (R00552, EC 3.5.3.6). Catalysed by arginine deiminase: arcA (BG87_2284).
* 4-Guanidinobutanamide <=> 4-Guanidinobutanoate. 4-Guanidinobutanamide + H2O <=> 4-Guanidinobutanoate + Ammonia (R03180, EC 3.5.1.4). Catalysed by amidase: BG87_2860, BG87_3465, BG87_4220, BG87_4229, BG87_5074, BG87_5444, BG87_722.
* 4-Guanidinobutanoate <=> 4-Aminobutanoate. 4-Guanidinobutanoate + H2O <=> 4-Aminobutanoate + Urea (R01990, EC 3.5.3.7). Catalysed by guanidinobutyrase: speB (BG87_3526).
* L-Arginine <=> D-Arginine (R00567, EC 5.1.1.10). Catalysed by amino-acid racemase: BG87_3896.
* D-Arginine <=> 5-Guanidino-2-oxopentanoate. D-Arginine + 2-Oxo acid <=> 5-Guanidino-2-oxopentanoate + D-Amino acid (R02924, EC 2.6.1.21). Catalysed by D-alanine transaminase: BG87_161.
* Indole <=> L-Tryptophan. L-Serine + Indole <=> L-Tryptophan + H2O (R00674, EC 4.2.1.20). Catalysed by tryptophan synthase alpha chain: trpA; tryptophan synthase beta chain: trpB.
* 3-Dehydroshikimate <=> Shikimate. Shikimate + NAD+ <=> 3-Dehydroshikimate + NADH + H+ (R06847, EC 1.1.1.24). Catalysed by quinate/shikimate dehydrogenase (NAD+): BG87_4794.
